1384484.3 (emmamglass/ProbioticsAndWomensHealth): Citrate cycle (TCA cycle)
Organism: Adlercreutzia equolifaciens DSM 19450
7 reactions and 42 genes.
The model file names no subsystems; reactions are grouped by the subsystem or pathway that their identifiers have in BiGG, VMH, KEGG or MetaCyc, so a group may be only a fragment of its pathway.
Gene identifiers with a prefix, such as ccu:Ccur_11650, appear to be sequence matches in KEGG and can belong to other species.

1. Complex_II, EC 1.3.5.1
   Q + Succinate ⇌ Fumarate + QH2  (cytosol)
   Genes: ccu:Ccur_11650 or aeq:AEQU_1481 or aeq:AEQU_1649 or tpz:Tph_c13610 or aeq:AEQU_2231 or ppan:ESD82_08030 or dsy:DSY3139 or tphg:FUT81_04595 or aeq:AEQU_0566 or tjr:TherJR_0234 or amt:Amet_3863 or aeq:AEQU_1013 or ele:Elen_0288 or bcir:C2I06_14410 or aeq:AEQU_1011 or aeq:AEQU_1458 or ele:Elen_0977 or ccu:Ccur_01750 or fpr:FP2_16180 or shi:Shel_24770 or aeq:AEQU_1909 or aeq:AEQU_1390 or tpz:Tph_c01170 or ele:Elen_0437 or aeq:AEQU_1947 or aeq:AEQU_2103 or eyy:EGYY_08830 or ele:Elen_1395 or pfla:Pflav_046460 or aeq:AEQU_1017 or ele:Elen_0172 or ele:Elen_2354 or aeq:AEQU_0279 or fbl:Fbal_2260 or aeq:AEQU_2241 or mse:Msed_0677 or aeq:AEQU_0199

2. Fumarate Hydratase, EC 4.2.1.2
   L-Malate ⇌ H2O + Fumarate  (cytosol)
   Genes: aeq:AEQU_1366 or aeq:AEQU_1365

3. Citrate Synthase, EC 2.3.3.1, 2.3.3.16, 2.3.3.3
   H2O + Acetyl-CoA + Oxaloacetate → Citrate + CoA + H+  (cytosol)
   Genes: aeq:AEQU_2020

4. Aconitate Hydratase, EC 4.2.1.3, 4.2.1.4
   Citrate ⇌ H2O + cis-Aconitate  (cytosol)
   Genes: aeq:AEQU_0299

5. Aconitate Hydratase, Cytoplasmic, Putative / Citrate Hydro-Lyase/Aconitase, Putative, EC 4.2.1.3
   cis-Aconitate + H2O ⇌ Isocitrate  (cytosol)
   Genes: aeq:AEQU_0299

6. Isocitrate:Nadp+ Oxidoreductase, EC 1.1.1.42
   Isocitrate + NADP ⇌ NADPH + H+ + Oxalosuccinate  (cytosol)
   Genes: aeq:AEQU_0545

7. IDH (ambiguous), EC 1.1.1.42, 4.1.1.-
   Oxalosuccinate + H+ → CO2 + 2-Oxoglutarate  (cytosol)
   Genes: aeq:AEQU_0545